# D-Amino acid metabolism - Alcanivorax sp. NBRC 101098
KEGG pathway aln00470
Organism: Alcanivorax sp. NBRC 101098 (Prokaryotes > Bacteria > other Gammaproteobacteria > Alcanivorax)
The steps and any description are KEGG's general ones. This genome's genes are matched to them by orthology.
Class: Metabolism > Metabolism of other amino acids

Reactions
- D-Ornithine <=> 5-Amino-2-oxopentanoic acid. D-Ornithine + 2-Oxo acid <=> 5-Amino-2-oxopentanoic acid + D-Amino acid (R02459, EC 2.6.1.21). Catalysed by D-alanine transaminase: AS19_20240.
- D-Arginine <=> 5-Guanidino-2-oxopentanoate. D-Arginine + 2-Oxo acid <=> 5-Guanidino-2-oxopentanoate + D-Amino acid (R02924, EC 2.6.1.21). Catalysed by D-alanine transaminase: AS19_20240.
- L-Alanine <=> D-Alanine (R00401, EC 5.1.1.1). Catalysed by alanine racemase: AS19_22400.
- D-Alanine <=> Pyruvate. D-Alanine + 2-Oxoglutarate <=> Pyruvate + D-Glutamate (R01148, EC 2.6.1.21). Catalysed by D-alanine transaminase: AS19_20240.
- D-Alanine => D-Alanyl-D-alanine. ATP + 2 D-Alanine <=> ADP + Orthophosphate + D-Alanyl-D-alanine (R01150, EC 6.3.2.4). Catalysed by D-alanine-D-alanine ligase: AS19_06170.
- D-Alanine <=> Pyruvate. D-Amino acid + Pyruvate <=> 2-Oxo acid + D-Alanine (R01344, EC 2.6.1.21). Catalysed by D-alanine transaminase: AS19_20240.
- D-Glutamate => UDP-N-acetylmuramoyl-L-alanyl-D-glutamate. ATP + UDP-N-acetylmuramoyl-L-alanine + D-Glutamate <=> ADP + Orthophosphate + UDP-N-acetylmuramoyl-L-alanyl-D-glutamate (R02783, EC 6.3.2.9). Catalysed by UDP-N-acetylmuramoylalanine--D-glutamate ligase: AS19_06130.
- L-Glutamate <=> D-Glutamate (R00260, EC 5.1.1.3). Catalysed by glutamate racemase: AS19_24270.
- D-Phenylalanine <=> Phenylpyruvate. D-Phenylalanine + 2-Oxoglutarate <=> Phenylpyruvate + D-Glutamate (R01582, EC 2.6.1.21). Catalysed by D-alanine transaminase: AS19_20240.
- LL-2,6-Diaminoheptanedioate <=> meso-2,6-Diaminoheptanedioate (R02735, EC 5.1.1.7). Catalysed by diaminopimelate epimerase: AS19_23960.
- meso-2,6-Diaminoheptanedioate => L-Lysine. meso-2,6-Diaminoheptanedioate <=> L-Lysine + CO2 (R00451, EC 4.1.1.20). Catalysed by diaminopimelate decarboxylase: AS19_23920.
- D-Lysine => 6-Amino-2-oxohexanoate. D-Lysine + 2-Oxo acid <=> 6-Amino-2-oxohexanoate + D-Amino acid (R02851, EC 2.6.1.21). Catalysed by D-alanine transaminase: AS19_20240.
